One subsystem of 585528.19 (emmamglass/bacterialvaginosis_interactions), a genome-scale metabolic model of Gardnerella vaginalis ATCC 14018 = JCM 11026: 3 reactions and 2 genes.
The model file names no subsystems; reactions are grouped by the subsystem or pathway that their identifiers have in BiGG, VMH, KEGG or MetaCyc, so a group may be only a fragment of its pathway.
Gene identifiers with a prefix, such as gvg:HMPREF0421_20575, appear to be sequence matches in KEGG and can belong to other species.

reaction | equation | compartment | EC | gene rule | PMID
Acetyl-Coa:Phosphate Acetyltransferase | Phosphate + Acetyl-CoA ⇌ Acetylphosphate + CoA | cytosol | 2.3.1.8 | gvg:HMPREF0421_20575 | -
Acetate Kinase (Ec:2.7.2.1) | Acetate + ATP ⇌ ADP + Acetylphosphate | cytosol | 2.7.2.1, 2.7.2.15 | gvg:HMPREF0421_20574 | -
Cysteamine:oxygen oxidoreductase | Cysteamine + O2 ⇌ H+ + Hypotaurine | cytosol | 1.13.11.19 | - | -

Subsystem: Taurine and hypotaurine metabolism